Taurine and hypotaurine metabolism in Helicobacter pylori Aklavik117
Subsystem of 1055531.3 (emmamglass/PATHGENN), a genome-scale metabolic model of Helicobacter pylori Aklavik117. It holds 3 reactions and 3 genes.
The model file names no subsystems; reactions are grouped by the subsystem or pathway that their identifiers have in BiGG, VMH, KEGG or MetaCyc, so a group may be only a fragment of its pathway.
The model names genes by KEGG entries, such as hpya:HPAKL117_04325. These are probably homologs, not this organism's own genes.

1. Acetate Kinase (Ec:2.7.2.1), EC 2.7.2.15
   ATP + Acetate <=> ADP + Acetylphosphate  (cytosol)
   Genes: hpya:HPAKL117_04325

2. Acetyl-Coa:Phosphate Acetyltransferase, EC 2.3.1.8
   Phosphate + Acetyl-CoA <=> CoA + Acetylphosphate  (cytosol)
   Genes: hpya:HPAKL117_04330

3. (5-L-Glutamyl)-Peptide:Taurine 5-Glutamyltransferase, EC 2.3.2.2
   Taurine + (5-L-Glutamyl)-peptide <=> 5-Glutamyl-taurine + Peptide  (cytosol)
   Genes: hpya:HPAKL117_05245